Cardiolipin Biosynthesis CL(a-13:0/20:0/i-21:0/i-21:0) (SMP0711406)

Organism: Rattus norvegicus
Category: Metabolite Pathway / Metabolic
Propagated by homology from SMP0246002

Description:
Cardiolipin (CL) is an important component of the inner mitochondrial membrane where it constitutes about 20% of the total lipid composition. It is essential for the optimal function of numerous enzymes that are involved in mitochondrial energy metabolism (Wikipedia). Cardiolipin biosynthesis occurs mainly in the mitochondria, but there also exists an alternative synthesis route for CDP-diacylglycerol that takes place in the endoplasmic reticulum. This second route may supplement this pathway. All membrane-localized enzymes are coloured dark green in the image. First, dihydroxyacetone phosphate (or glycerone phosphate) from glycolysis is used by the cytosolic enzyme glycerol-3-phosphate dehydrogenase [NAD(+)] to synthesize sn-glycerol 3-phosphate. Second, the mitochondrial outer membrane enzyme glycerol-3-phosphate acyltransferase esterifies an acyl-group to the sn-1 position of sn-glycerol 3-phosphate to form 1-acyl-sn-glycerol 3-phosphate (lysophosphatidic acid or LPA). Third, the enzyme 1-acyl-sn-glycerol-3-phosphate acyltransferase converts LPA into phosphatidic acid (PA or 1,2-diacyl-sn-glycerol 3-phosphate) by esterifying an acyl-group to the sn-2 position of the glycerol backbone. PA is then transferred to the inner mitochondrial membrane to continue cardiolipin synthesis. Fourth, magnesium-dependent phosphatidate cytidylyltransferase catalyzes the conversion of PA into CDP-diacylglycerol. Fifth, CDP-diacylglycerol--glycerol-3-phosphate 3-phosphatidyltransferase synthesizes phosphatidylglycerophosphate (PGP). Sixth, phosphatidylglycerophosphatase and protein-tyrosine phosphatase dephosphorylates PGP to form phosphatidylglycerol (PG). Last, cardiolipin synthase catalyzes the synthesis of cardiolipin by transferring a phosphatidyl group from a second CDP-diacylglycerol to PG. It requires a divalent metal cation cofactor.

References:
PMID 15057822, PMID 22673903, PMID 15489334, PMID 15632090